Thiamine metabolism in Lacticaseibacillus rhamnosus
Subsystem of Lactobacillus rhamnosus strain B1 (Tjmoutinho/Lactobacillus), a genome-scale metabolic model of Lacticaseibacillus rhamnosus. It holds 7 reactions and 8 genes.
The model file names no subsystems; reactions are grouped by the subsystem or pathway that their identifiers have in BiGG, VMH, KEGG or MetaCyc, so a group may be only a fragment of its pathway.

reaction | equation | compartment | EC | gene rule | PMID
ATP:thiamine diphosphotransferase | ATP + Thiamin <-> AMP + TPP + H+ | cytosol | 2.7.6.2 | 47715_._329_._peg_._1769 | -
ATP:thiamin-phosphate phosphotransferase | ATP + H+ + Thiamine phosphate <-> ADP + TPP | cytosol | 2.7.4.16 | 47715_._329_._peg_._2226 | -
Thiamin hydrolase | H2O + Thiamin -> H+ + Toxopyrimidine + 4-Methyl-5--2-hydroxyethyl-thiazole | cytosol | 3.5.99.2 | 47715_._329_._peg_._2598 or 47715_._329_._peg_._376 | -
ATP:4-amino-5-hydroxymethyl-2-methylpyrimidine 5-phosphotransferase | ATP + Toxopyrimidine <-> ADP + H+ + 4-Amino-5-phosphomethyl-2-methylpyrimidine | cytosol | 2.7.1.49 | 47715_._329_._peg_._1384 or 47715_._329_._peg_._2602 | -
ATP:4-amino-2-methyl-5-phosphomethylpyrimidine phosphotransferase | ATP + H+ + 4-Amino-5-phosphomethyl-2-methylpyrimidine <-> ADP + 4-Amino-2-methyl-5-diphosphomethylpyrimidine | cytosol | 2.7.4.7 | 47715_._329_._peg_._1384 or 47715_._329_._peg_._2602 | -
2-methyl-4-amino-5-hydroxymethylpyrimidine-diphosphate:4-methyl-5-(2-phosphoethyl)-thiazole 2-methyl-4-aminopyridine-5-methenyltransferase | 4-Methyl-5--2-phosphoethyl-thiazole + 4-Amino-2-methyl-5-diphosphomethylpyrimidine <-> PPi + Thiamine phosphate | cytosol | 2.5.1.3 | 47715_._329_._peg_._2601 | -
ATP:4-methyl-5-(2-hydroxyethyl)-thiazole 2-phosphotransferase | ATP + 4-Methyl-5--2-hydroxyethyl-thiazole <-> ADP + H+ + 4-Methyl-5--2-phosphoethyl-thiazole | cytosol | 2.7.1.50 | 47715_._329_._peg_._2600 | -